A KEGG organism pathway
Organism: Borrelia parkeri (Prokaryotes > Bacteria > Spirochaetota > Borrelia)
The steps and any description are KEGG's general ones. This genome's genes are matched to them by orthology.

[Reaction sequence 1]
(1) UMP <=> UDP. ATP + UMP <=> ADP + UDP (R00158, EC 2.7.4.22). Catalysed by uridylate kinase: X966_02895.
(2) UDP <=> UTP. ATP + UDP <=> ADP + UTP (R00156, EC 2.7.4.6). Catalysed by nucleoside-diphosphate kinase: X966_02340.
(3) UTP => CTP. ATP + UTP + Ammonia <=> ADP + Orthophosphate + CTP (R00571, EC 6.3.4.2). Catalysed by CTP synthase: pyrG (X966_02915). Alternatively: ATP + UTP + L-Glutamine + H2O <=> ADP + Orthophosphate + CTP + L-Glutamate (R00573, EC 6.3.4.2). Catalysed by CTP synthase: pyrG.
(4) CTP <=> CDP. ATP + CDP <=> ADP + CTP (R00570, EC 2.7.4.6). Catalysed by nucleoside-diphosphate kinase: X966_02340.

[Reaction sequence 2]
(1) Pantothenate => D-4'-Phosphopantothenate. ATP + Pantothenate <=> ADP + D-4'-Phosphopantothenate (R03018, EC 2.7.1.33). Catalysed by type III pantothenate kinase: X966_02645.
(2) D-4'-Phosphopantothenate => (R)-4'-Phosphopantothenoyl-L-cysteine. CTP + D-4'-Phosphopantothenate + L-Cysteine <=> CMP + Diphosphate + (R)-4'-Phosphopantothenoyl-L-cysteine (R04231, EC 6.3.2.5). Catalysed by phosphopantothenoylcysteine decarboxylase / phosphopantothenate---cysteine ligase: X966_04180.
(3) (R)-4'-Phosphopantothenoyl-L-cysteine => Pantetheine 4'-phosphate. (R)-4'-Phosphopantothenoyl-L-cysteine <=> Pantetheine 4'-phosphate + CO2 (R03269, EC 4.1.1.36). Catalysed by phosphopantothenoylcysteine decarboxylase / phosphopantothenate---cysteine ligase: X966_04180.
(4) Pantetheine 4'-phosphate => Dephospho-CoA. ATP + Pantetheine 4'-phosphate <=> Diphosphate + Dephospho-CoA (R03035, EC 2.7.7.3). Catalysed by pantetheine-phosphate adenylyltransferase: X966_03575.
(5) Dephospho-CoA => CoA. ATP + Dephospho-CoA <=> ADP + CoA (R00130, EC 2.7.1.24). Catalysed by dephospho-CoA kinase: X966_02760.

[Reaction sequence 3]
(1) IMP => N6-(1,2-Dicarboxyethyl)-AMP. GTP + IMP + L-Aspartate <=> GDP + Orthophosphate + N6-(1,2-Dicarboxyethyl)-AMP (R01135, EC 6.3.4.4). Catalysed by adenylosuccinate synthase: X966_02100.
(2) N6-(1,2-Dicarboxyethyl)-AMP => AMP. N6-(1,2-Dicarboxyethyl)-AMP <=> Fumarate + AMP (R01083, EC 4.3.2.2). Catalysed by adenylosuccinate lyase: X966_02105.
(3) AMP => ADP. ATP + AMP <=> 2 ADP (R00127, EC 2.7.4.3). Catalysed by adenylate kinase: X966_02060.
(4) ADP => ATP. ATP + NDP <=> ADP + Nucleoside triphosphate (R00331, EC 2.7.4.6). Catalysed by nucleoside-diphosphate kinase: X966_02340.

[Reaction sequence 4 (genes listed for only part of it)]
(1) Tetrahydrofolate => 5,10-Methylenetetrahydrofolate. 5,10-Methylenetetrahydrofolate + Glycine + H2O <=> Tetrahydrofolate + L-Serine (R00945, EC 2.1.2.1). Catalysed by glycine hydroxymethyltransferase: X966_03035.
(2) 5,10-Methylenetetrahydrofolate <=> 5,10-Methenyltetrahydrofolate. 5,10-Methylenetetrahydrofolate + NADP+ <=> 5,10-Methenyltetrahydrofolate + NADPH (R01220, EC 1.5.1.5). Catalysed by methylenetetrahydrofolate dehydrogenase (NADP+) / methenyltetrahydrofolate cyclohydrolase: X966_00130.
(3) 5,10-Methenyltetrahydrofolate <=> 10-Formyltetrahydrofolate. 5,10-Methenyltetrahydrofolate + H2O <=> 10-Formyltetrahydrofolate + H+ (R01655, EC 3.5.4.9). Catalysed by methylenetetrahydrofolate dehydrogenase (NADP+) / methenyltetrahydrofolate cyclohydrolase: X966_00130.
(4) 10-Formyltetrahydrofolate => Tetrahydrofolate. Reaction R00943. No gene is listed for this step.

[Further reactions]
- L-Glutamate => L-Glutamyl-tRNA(Glu). tRNA(Glu) + L-Glutamate + ATP <=> L-Glutamyl-tRNA(Glu) + Diphosphate + AMP (R05578, EC 6.1.1.17). Catalysed by glutamyl-tRNA synthetase: X966_01840.
- Nicotinate D-ribonucleotide => Deamino-NAD+. ATP + Nicotinate D-ribonucleotide <=> Diphosphate + Deamino-NAD+ (R03005, EC 2.7.7.18). Catalysed by nicotinate-nucleotide adenylyltransferase: nadD (X966_04015).
- Deamino-NAD+ => NAD+. ATP + Deamino-NAD+ + L-Glutamine + H2O <=> AMP + Diphosphate + NAD+ + L-Glutamate (R00257, EC 6.3.5.1). Catalysed by NAD+ synthase (glutamine-hydrolysing): X966_02625.
- D-Fructose 6-phosphate => D-Mannose 6-phosphate. D-Mannose 6-phosphate <=> D-Fructose 6-phosphate (R00772, EC 5.3.1.8). Catalysed by mannose-6-phosphate isomerase: X966_02015.
- D-Glucose 1-phosphate => UDP-glucose. UTP + D-Glucose 1-phosphate <=> Diphosphate + UDP-glucose (R00289, EC 2.7.7.9). Catalysed by UTP--glucose-1-phosphate uridylyltransferase: X966_00015, X966_01010.
- NAD+ => NADP+. ATP + NAD+ <=> ADP + NADP+ (R00104, EC 2.7.1.23). Catalysed by NAD+ kinase: X966_01565.
- UDP-glucuronate <=> UDP-D-galacturonate (R01385, EC 5.1.3.6). Catalysed by UDP-glucuronate 4-epimerase: X966_02220.
- Pyridoxal <=> Pyridoxal phosphate. ATP + Pyridoxal <=> ADP + Pyridoxal phosphate (R00174, EC 2.7.1.35). Catalysed by pyridoxine kinase: X966_03935.
- L-Methionine => S-Adenosyl-L-methionine. Orthophosphate + Diphosphate + S-Adenosyl-L-methionine <=> ATP + L-Methionine + H2O (R00177, EC 2.5.1.6). Catalysed by S-adenosylmethionine synthetase: X966_01860.
- Nicotinate => Nicotinate D-ribonucleotide. Nicotinate D-ribonucleotide + Diphosphate + ADP + Orthophosphate <=> Nicotinate + 5-Phospho-alpha-D-ribose 1-diphosphate + ATP + H2O + H+ (R01724, EC 6.3.4.21). Catalysed by nicotinate phosphoribosyltransferase: X966_03230.
- Pyridoxine <=> Pyridoxine phosphate. ATP + Pyridoxine <=> ADP + Pyridoxine phosphate (R01909, EC 2.7.1.35). Catalysed by pyridoxine kinase: X966_03935.

The pathway described above: Biosynthesis of cofactors - Borrelia parkeri
KEGG pathway bpak01240
Class: Pathway map

[Modules complete in this genome]
- Adenine ribonucleotide biosynthesis, IMP => ADP,ATP (M00049)
- Pyrimidine ribonucleotide biosynthesis, UMP => UDP/UTP,CDP/CTP (M00052)
- Coenzyme A biosynthesis, pantothenate => CoA (M00120)
